Aminoacyl-tRNA biosynthesis in Yarrowia lipolytica CLIB122
Subsystem of blankName (JBiaggi/GECKO), a genome-scale metabolic model of Yarrowia lipolytica CLIB122. It holds 29 reactions and 26 genes.

1. threonyl-tRNA synthetase
   ATP + L-threonine + tRNA(Thr) + 4.41098 prot_Q6CHF9 -> diphosphate + AMP + Thr-tRNA(Thr)_C14H24NO12PR2(C5H8O6PR)n  (cytoplasm)
   Genes: YALI0A09427g

2. threonyl-tRNA synthetase
   ATP + L-threonine + tRNA(Thr) + 5.05619 prot_Q6C234 -> diphosphate + AMP + Thr-tRNA(Thr)_C14H24NO12PR2(C5H8O6PR)n  (cytoplasm)
   Genes: YALI0F11231g

3. threonyl-tRNA synthetase
   ATP [mitochondrion] + L-threonine [mitochondrion] + tRNA(Thr), mitchondrial [mitochondrion] + 4.41098 prot_Q6CHF9 [cytoplasm] -> diphosphate [mitochondrion] + AMP [mitochondrion] + Thr-tRNA(Thr)_C14H24NO12PR2(C5H8O6PR)n [mitochondrion]
   Genes: YALI0A09427g

4. threonyl-tRNA synthetase
   ATP [mitochondrion] + L-threonine [mitochondrion] + tRNA(Thr), mitchondrial [mitochondrion] + 5.05619 prot_Q6C234 [cytoplasm] -> diphosphate [mitochondrion] + AMP [mitochondrion] + Thr-tRNA(Thr)_C14H24NO12PR2(C5H8O6PR)n [mitochondrion]
   Genes: YALI0F11231g

5. tyrosyl-tRNA synthetase
   ATP + L-tyrosine + tRNA(Tyr) + 2.62669 prot_Q6CBV3 -> diphosphate + AMP + Tyr-tRNA(Tyr)  (cytoplasm)
   Genes: YALI0C15224g

6. tyrosyl-tRNA synthetase
   ATP [mitochondrion] + L-tyrosine [mitochondrion] + tRNA(Tyr), mitchondrial [mitochondrion] + 0.263447 prot_Q6C474 [cytoplasm] -> diphosphate [mitochondrion] + AMP [mitochondrion] + Tyr-tRNA(Tyr) [mitochondrion]
   Genes: YALI0E29139g

7. alanyl-tRNA synthetase
   L-alanine + ATP + tRNA(Ala) + 0.242211 prot_Q6CFS9 -> diphosphate + Ala-tRNA(Ala)_C13H22NO11PR2(C5H8O6PR)n + AMP  (cytoplasm)
   Genes: YALI0B04180g

8. arginyl-tRNA synthetase
   ATP + L-arginine + tRNA(Arg) + 0.34731 prot_Q6C5H6 -> diphosphate + Arg-tRNA(Arg)_C21H33N9O11PR(C5H8O6PR)n + AMP  (cytoplasm)
   Genes: YALI0E17985g

9. arginyl-tRNA synthetase
   L-arginine [mitochondrion] + tRNA(Arg), mitchondrial [mitochondrion] + ATP [mitochondrion] + 0.34731 prot_Q6C5H6 [cytoplasm] -> diphosphate [mitochondrion] + Arg-tRNA(Arg)_C21H33N9O11PR(C5H8O6PR)n [mitochondrion] + AMP [mitochondrion]
   Genes: YALI0E17985g

10. Asparaginyl-tRNA synthetase
   ATP + L-asparagine + tRNA(Asn) + 1.60441 prot_Q6C6Z7 -> diphosphate + Asn-tRNA(Asn)_C14H23N2O12PR2(C5H8O6PR)n + AMP  (cytoplasm)
   Genes: YALI0E05005g

11. asparaginyl-tRNA synthetase, miotchondrial
   L-asparagine [mitochondrion] + tRNA(Asn), mitchondrial [mitochondrion] + ATP [mitochondrion] + 1.46238 prot_Q6C700 [cytoplasm] -> diphosphate [mitochondrion] + Asn-tRNA(Asn)_C14H23N2O12PR2(C5H8O6PR)n [mitochondrion] + AMP [mitochondrion]
   Genes: YALI0E04939g

12. Aspartyl-tRNA synthetase
   ATP + L-aspartate + tRNA(Asp) + 0.859834 prot_Q6C868 -> diphosphate + Asp-tRNA(Asp)_C14H22NO13PR2(C5H8O6PR)n + AMP  (cytoplasm)
   Genes: YALI0D22264g

13. Aspartyl-tRNA synthetase
   L-aspartate [mitochondrion] + tRNA(Asp), mitchondrial [mitochondrion] + ATP [mitochondrion] + 3.01368 prot_Q6C0A5 [cytoplasm] -> diphosphate [mitochondrion] + Asp-tRNA(Asp)_C14H22NO13PR2(C5H8O6PR)n [mitochondrion] + AMP [mitochondrion]
   Genes: YALI0F26433g

14. cysteinyl-tRNA synthetase
   ATP + L-cysteine + tRNA(Cys) + 0.16349 prot_Q6C909 -> diphosphate + Cys-tRNA(Cys)_C18H26N6O11PSR(C5H8O6PR)n + AMP  (cytoplasm)
   Genes: YALI0D15268g

15. glutaminyl-tRNA synthetase
   L-glutamine + ATP + tRNA(Gln) + 4.61993 prot_Q6CD53 -> diphosphate + Gln-tRNA(Gln)_C20H29N7O12PR(C5H8O6PR)n + AMP  (cytoplasm)
   Genes: YALI0C03674g

16. glutamyl-tRNA synthetase
   ATP + L-glutamate + tRNA(Glu) + 6.39553 prot_Q6C4A4 -> diphosphate + Glu-tRNA(Glu)_C20H28N6O13PR(C5H8O6PR)n + AMP  (cytoplasm)
   Genes: YALI0E28468g

17. glutamyl-tRNA synthetase
   L-glutamate [mitochondrion] + ATP [mitochondrion] + tRNA(Glu), mitchondrial [mitochondrion] + 7.41351 prot_Q6C5H9 [cytoplasm] -> diphosphate [mitochondrion] + AMP [mitochondrion] + Glu-tRNA(Glu)_C20H28N6O13PR(C5H8O6PR)n [mitochondrion]
   Genes: YALI0E17919g

18. glycyl-tRNA synthetase
   ATP + L-glycine + tRNA(Gly) + 5.83282 prot_Q6C5W5 -> diphosphate + Gly-tRNA(Gly)_C12H20NO11PR2(C5H8O6PR)n + AMP  (cytoplasm)
   Genes: YALI0E14597g

19. histidyl-tRNA synthetase
   ATP + L-histidine + tRNA(His) + 0.419875 prot_Q6C624 -> diphosphate + His-tRNA(His)_C16H24N3O11PR2(C5H8O6PR)n + AMP  (cytoplasm)
   Genes: YALI0E13123g

20. histidyl-tRNA synthetase
   ATP [mitochondrion] + L-histidine [mitochondrion] + tRNA(His), mitchondrial [mitochondrion] + 0.419875 prot_Q6C624 [cytoplasm] -> diphosphate [mitochondrion] + AMP [mitochondrion] + His-tRNA(His)_C16H24N3O11PR2(C5H8O6PR)n [mitochondrion]
   Genes: YALI0E13123g

21. lysyl-tRNA synthetase
   ATP + L-lysine + tRNA(Lys) + 0.406182 prot_Q6C1H2 -> diphosphate + Lys-tRNA(Lys) + AMP  (cytoplasm)
   Genes: YALI0F16291g

22. lysyl-tRNA synthetase
   ATP [mitochondrion] + L-lysine [mitochondrion] + tRNA(Lys), mitchondrial [mitochondrion] + 0.373894 prot_Q6C814 [cytoplasm] -> diphosphate [mitochondrion] + AMP [mitochondrion] + Lys-tRNA(Lys) [mitochondrion]
   Genes: YALI0D23639g

23. methionyl-tRNA synthetase
   ATP + L-methionine + tRNA(Met) + 0.927844 prot_Q6BZY8 -> diphosphate + Met-tRNA(Met)_C20H30N6O11PSR(C5H8O6PR)n + AMP  (cytoplasm)
   Genes: YALI0F29843g

24. methionyl-tRNA synthetase
   ATP [mitochondrion] + L-methionine [mitochondrion] + tRNA(Met), mitchondrial [mitochondrion] + 0.676389 prot_Q6CAE1 [cytoplasm] -> diphosphate [mitochondrion] + AMP [mitochondrion] + Met-tRNA(Met)_C20H30N6O11PSR(C5H8O6PR)n [mitochondrion]
   Genes: YALI0D03619g

25. phenylalanyl-tRNA synthetase
   ATP + L-phenylalanine + tRNA(Phe) + 0.0306859 prot_Q6C4X4 + 0.0255201 prot_Q6C8V7 -> diphosphate + AMP + Phe-tRNA(Phe)_C19H26NO11PR2(C5H8O6PR)n  (cytoplasm)
   Genes: YALI0E22979g and YALI0D16643g

26. phenylalanyl-tRNA synthetase
   ATP [mitochondrion] + L-phenylalanine [mitochondrion] + tRNA(Phe), mitchondrial [mitochondrion] + 0.0235098 prot_Q6CBI1 [cytoplasm] -> diphosphate [mitochondrion] + AMP [mitochondrion] + Phe-tRNA(Phe)_C19H26NO11PR2(C5H8O6PR)n [mitochondrion]
   Genes: YALI0C18535g

27. prolyl-tRNA synthetase
   ATP + L-proline + tRNA(Pro) + 0.822242 prot_Q6C6Z6 -> H+_p+1 + diphosphate + AMP + Pro-tRNA(Pro)  (cytoplasm)
   Genes: YALI0E05027g

28. seryl-tRNA synthetase
   ATP + L-serine + tRNA(Ser) + 3.71866 prot_Q6CFL2 -> diphosphate + AMP + Ser-tRNA(Ser)_C13H22NO12PR2(C5H8O6PR)n  (cytoplasm)
   Genes: YALI0B05918g

29. seryl-tRNA synthetase
   ATP + L-serine + tRNA(Ser) + 3.70983 prot_Q6C350 -> diphosphate + AMP + Ser-tRNA(Ser)_C13H22NO12PR2(C5H8O6PR)n  (cytoplasm)
   Genes: YALI0F02629g

Genes: YALI0A09427g, YALI0F11231g, YALI0C15224g, YALI0E29139g, YALI0B04180g, YALI0E17985g, YALI0E05005g, YALI0E04939g, YALI0D22264g, YALI0F26433g, YALI0D15268g, YALI0C03674g, YALI0E28468g, YALI0E17919g, YALI0E14597g, YALI0E13123g, YALI0F16291g, YALI0D23639g, YALI0F29843g, YALI0D03619g, YALI0E22979g, YALI0D16643g, YALI0C18535g, YALI0E05027g, YALI0B05918g, YALI0F02629g